Retinol metabolism in Inquilinus limosus DSM 16000
Subsystem of 1122125.13 (emmamglass/ProbioticsAndWomensHealth), a genome-scale metabolic model of Inquilinus limosus DSM 16000. It holds 4 reactions and 18 genes.
The model file names no subsystems; reactions are grouped by the subsystem or pathway that their identifiers have in BiGG, VMH, KEGG or MetaCyc, so a group may be only a fragment of its pathway.
Gene identifiers with a prefix, such as bxe:Bxe_C1266, appear to be sequence matches in KEGG and can belong to other species.

1. Retinol Dehydrogenase, EC 1.1.1.1, 1.1.1.105
   Retinol + NAD ⇌ Retinal + NADH + H+  (cytosol)
   Genes: bxe:Bxe_C1266 or ret:RHE_PF00203 or ret:RHE_PB00029 or mes:Meso_2671 or moc:BB934_06655 or reh:H16_B0517 or tvo:TVG1348694 or cpi:Cpin_5047 or std:SPPN_10495 or pca:Pcar_2506 or ret:RHE_PF00365 or htq:FRZ44_34360 or hma:pNG7103 or oan:Oant_3883 or scu:SCE1572_03395

2. Retinol: Nadp+ Oxidoreductase, EC 1.1.1.-, 1.1.1.300
   NADP + Retinol ⇌ NADPH + H+ + Retinal  (cytosol)
   Genes: pbor:BSF38_01904 or nvn:NVIE_020260

3. rxn11894, EC 1.1.1.-
   9-cis-Retinol + NADP ⇌ 9-cis-Retinal + NADPH + H+  (cytosol)
   Genes: pbor:BSF38_01904 or nvn:NVIE_020260

4. Beta-Carotene 15,15'-Monooxygenase, EC 1.13.11.63, 1.14.99.36
   beta-Carotene + O2 → 2 Retinal  (cytosol)
   Genes: halj:G9465_06635